Beta-alanine metabolism in Acinetobacter baumannii AB 2007 16 27 01
Subsystem of AGORA2 Acinetobacter baumannii AB 2007 16 27 01, a genome-scale metabolic model of Acinetobacter baumannii AB 2007 16 27 01, version 2.01. It holds 5 reactions and 8 genes.

reaction | equation | compartment | EC | gene rule | PMID
Aminobutyraldehyde Dehydrogenase | 4-Aminobutanal + H2O + NAD+ -> 4-Aminobutanoate + 2 H+ + NADH | cytosol | 1.2.1.-, 1.2.1.19, 1.2.1.3 | (B750_RS0107585 or B750_RS0100410 or B750_RS0107655 or B750_RS0113705 or B750_RS0115660) or B750_RS0104460 | -
4-Aminobutyraldehyde:nad[c]+ oxidoreductase | 4-Aminobutanal + H2O + NADP+ <-> 4-Aminobutanoate + 2 H+ + NADPH | cytosol | 1.2.1.3 | B750_RS0100410 or B750_RS0107585 or B750_RS0107655 or B750_RS0115660 or B750_RS0113705 | -
Aspartate 1-Decarboxylase | L-aspartate + H+ -> beta-alanine + CO2 | cytosol | 4.1.1.11, 4.1.1.15 | 1221254.3.2377.peg | -
B-alanine-pyruvate aminotransferase | beta-alanine + Pyruvate <-> L-alanine + 3-oxopropanoate | cytosol | 2.6.1.18 | B750_RS0112870 | -
Beta-Aminopropion Aldehyde:NAD+ Oxidoreductase | beta-Aminopropion aldehyde + H2O + NAD+ -> beta-alanine + 2 H+ + NADH | cytosol | - | B750_RS0107655 or B750_RS0115660 or B750_RS0113705 or B750_RS0100410 or B750_RS0107585 | -